iCW773_fyc (ziyuanzu/PYF): Cell Envelope Biosynthesis
Organism: Corynebacterium glutamicum ATCC 13032
106 reactions and 38 genes.
The model file names no subsystems; reactions are grouped by the subsystem or pathway that their identifiers have in BiGG, VMH, KEGG or MetaCyc, so a group may be only a fragment of its pathway.

1. 3-oxoacyL_[acyL_carrier-protein] reductase (n-C4:0) (3OAR40), EC 1.1.1.100
   AcetoacetyL_ACP + H+ + Nicotinamide adenine dinucleotide phosphate - reduced => (3R)-3-HydroxyacyL_[acyL_carrier protein] + Nicotinamide adenine dinucleotide phosphate  (cytosol)
   Genes: cg0344 and cg0852

2. 3-hydroxyacyL_[acyL_carrier-protein] dehydratase (n-C4:0) (3HAD40), EC 4.2.1.58
   (3R)-3-HydroxyacyL_[acyL_carrier protein] => But-2-enoyL_[acyL_carrier protein] + H2O  (cytosol)
   Genes: cg0347

3. enoyL_[acyL_carrier-protein] reductase (NADH) (n-C4:0) (EAR40x), EC 2.3.1.-
   But-2-enoyL_[acyL_carrier protein] + H+ + Nicotinamide adenine dinucleotide - reduced => ButyryL_ACP (n-C4:0ACP) + Nicotinamide adenine dinucleotide  (cytosol)
   Genes: cg0825

4. 3-oxoacyL_[acyL_carrier-protein] synthase (n-C6:0) (3OAS60), EC 2.3.1.86
   ButyryL_ACP (n-C4:0ACP) + H+ + MalonyL_[acyL_carrier protein] => 3-OxohexanoyL_[acyL_carrier protein] + acyl carrier protein + CO2  (cytosol)
   Genes: cg2738 or cg2969 or cg3179

5. 3-oxoacyL_[acyL_carrier-protein] reductase (n-C6:0) (3OAR60), EC 1.1.1.100, 2.3.1.-, 2.3.1.85
   3-OxohexanoyL_[acyL_carrier protein] + H+ + Nicotinamide adenine dinucleotide phosphate - reduced => (R)-3-HydroxyhexanoyL_[acyL_carrier protein] + Nicotinamide adenine dinucleotide phosphate  (cytosol)
   Genes: cg0344 and cg0852

6. 3-hydroxyacyL_[acyL_carrier-protein] dehydratase (n-C6:0) (3HAD60), EC 2.3.1.-, 2.3.1.85, 2.3.1.86
   (R)-3-HydroxyhexanoyL_[acyL_carrier protein] => H2O + trans-Hex-2-enoyL_[acyL_carrier protein]  (cytosol)
   Genes: cg0347

7. enoyL_[acyL_carrier-protein] reductase (NADH) (n-C6:0) (EAR60x), EC 2.3.1.-
   H+ + Nicotinamide adenine dinucleotide - reduced + trans-Hex-2-enoyL_[acyL_carrier protein] => HexanoyL_ACP (n-C6:0ACP) + Nicotinamide adenine dinucleotide  (cytosol)
   Genes: cg0825

8. 3-oxoacyL_[acyL_carrier-protein] synthase (n-C8:0) (3OAS80), EC 2.3.1.86
   H+ + HexanoyL_ACP (n-C6:0ACP) + MalonyL_[acyL_carrier protein] => 3-OxooctanoyL_[acyL_carrier protein] + acyl carrier protein + CO2  (cytosol)
   Genes: cg2738 or cg2969 or cg3179

9. 3-oxoacyL_[acyL_carrier-protein] reductase (n-C8:0) (3OAR80), EC 1.1.1.100, 2.3.1.-, 2.3.1.85
   3-OxooctanoyL_[acyL_carrier protein] + H+ + Nicotinamide adenine dinucleotide phosphate - reduced => (R)-3-HydroxyoctanoyL_[acyL_carrier protein] + Nicotinamide adenine dinucleotide phosphate  (cytosol)
   Genes: cg0344 and cg0852

10. 3-hydroxyacyL_[acyL_carrier-protein] dehydratase (n-C8:0) (3HAD80), EC 2.3.1.-, 2.3.1.85, 2.3.1.86
   (R)-3-HydroxyoctanoyL_[acyL_carrier protein] => H2O + trans-Oct-2-enoyL_[acyL_carrier protein]  (cytosol)
   Genes: cg0347

11. enoyL_[acyL_carrier-protein] reductase (NADH) (n-C8:0) (EAR80x), EC 2.3.1.-
   H+ + Nicotinamide adenine dinucleotide - reduced + trans-Oct-2-enoyL_[acyL_carrier protein] => Nicotinamide adenine dinucleotide + OctanoyL_ACP (n-C8:0ACP)  (cytosol)
   Genes: cg0825

12. 3-oxoacyL_[acyL_carrier-protein] synthase (n-C10:0) (3OAS100), EC 2.3.1.86
   H+ + MalonyL_[acyL_carrier protein] + OctanoyL_ACP (n-C8:0ACP) => 3-OxodecanoyL_[acyL_carrier protein] + acyl carrier protein + CO2  (cytosol)
   Genes: cg2738 or cg2969 or cg3179

13. 3-oxoacyL_[acyL_carrier-protein] reductase (n-C10:0) (3OAR100), EC 1.1.1.100, 2.3.1.-, 2.3.1.85
   3-OxodecanoyL_[acyL_carrier protein] + H+ + Nicotinamide adenine dinucleotide phosphate - reduced => (R)-3-HydroxydecanoyL_[acyL_carrier protein] + Nicotinamide adenine dinucleotide phosphate  (cytosol)
   Genes: cg0344 and cg0852

14. 3-hydroxyacyL_[acyL_carrier-protein] dehydratase (n-C10:0) (3HAD100), EC 2.3.1.-, 2.3.1.85, 2.3.1.86
   (R)-3-HydroxydecanoyL_[acyL_carrier protein] => H2O + trans_Dec-2-enoyL_[acyL_carrier protein]  (cytosol)
   Genes: cg0347

15. enoyL_[acyL_carrier-protein] reductase (NADH) (n-C10:0) (EAR100x), EC 2.3.1.-
   H+ + Nicotinamide adenine dinucleotide - reduced + trans_Dec-2-enoyL_[acyL_carrier protein] => DecanoyL_ACP (n-C10:0ACP) + Nicotinamide adenine dinucleotide  (cytosol)
   Genes: cg0825

16. 3-oxoacyL_[acyL_carrier-protein] synthase (n-C12:0) (3OAS120), EC 2.3.1.86
   DecanoyL_ACP (n-C10:0ACP) + H+ + MalonyL_[acyL_carrier protein] => 3-OxododecanoyL_[acyL_carrier protein] + acyl carrier protein + CO2  (cytosol)
   Genes: cg2738 or cg2969 or cg3179

17. 3-oxoacyL_[acyL_carrier-protein] reductase (n-C12:0) (3OAR120), EC 1.1.1.100, 2.3.1.-, 2.3.1.85
   3-OxododecanoyL_[acyL_carrier protein] + H+ + Nicotinamide adenine dinucleotide phosphate - reduced => (R)-3-HydroxydodecanoyL_[acyL_carrier protein] + Nicotinamide adenine dinucleotide phosphate  (cytosol)
   Genes: cg0344 and cg0852

18. 3-hydroxyacyL_[acyL_carrier-protein] dehydratase (n-C12:0) (3HAD120), EC 2.3.1.-, 2.3.1.85, 2.3.1.86
   (R)-3-HydroxydodecanoyL_[acyL_carrier protein] => H2O + trans_Dodec-2-enoyL_[acyL_carrier protein]  (cytosol)
   Genes: cg0347

19. enoyL_[acyL_carrier-protein] reductase (NADH) (n-C12:0) (EAR120x), EC 2.3.1.-
   H+ + Nicotinamide adenine dinucleotide - reduced + trans_Dodec-2-enoyL_[acyL_carrier protein] => DodecanoyL_ACP (n-C12:0ACP) + Nicotinamide adenine dinucleotide  (cytosol)
   Genes: cg0825

20. 3-oxoacyL_[acyL_carrier-protein] synthase (n-C14:0) (3OAS140), EC 2.3.1.86
   DodecanoyL_ACP (n-C12:0ACP) + H+ + MalonyL_[acyL_carrier protein] => 3-OxotetradecanoyL_[acyL_carrier protein] + acyl carrier protein + CO2  (cytosol)
   Genes: cg2738 or cg2969 or cg3179

21. 3-oxoacyL_[acyL_carrier-protein] reductase (n-C14:0) (3OAR140), EC 1.1.1.100, 2.3.1.-, 2.3.1.85
   3-OxotetradecanoyL_[acyL_carrier protein] + H+ + Nicotinamide adenine dinucleotide phosphate - reduced => (R)-3-HydroxytetradecanoyL_[acyL_carrier protein] + Nicotinamide adenine dinucleotide phosphate  (cytosol)
   Genes: cg0344 and cg0852

22. 3-hydroxyacyL_[acyL_carrier-protein] dehydratase (n-C14:0) (3HAD140), EC 2.3.1.-, 2.3.1.85, 2.3.1.86
   (R)-3-HydroxytetradecanoyL_[acyL_carrier protein] => H2O + trans-Tetradec-2-enoyL_[acyL_carrier protein]  (cytosol)
   Genes: cg0347

23. enoyL_[acyL_carrier-protein] reductase (NADH) (n-C14:0) (EAR140x), EC 2.3.1.-
   H+ + Nicotinamide adenine dinucleotide - reduced + trans-Tetradec-2-enoyL_[acyL_carrier protein] => MyristoyL_ACP (n-C14:0ACP) + Nicotinamide adenine dinucleotide  (cytosol)
   Genes: cg0825

24. 3-oxoacyL_[acyL_carrier-protein] synthase (n-C16:0) (3OAS160), EC 2.3.1.86
   H+ + MalonyL_[acyL_carrier protein] + MyristoyL_ACP (n-C14:0ACP) => 3-OxohexadecanoyL_[acyL_carrier protein] + acyl carrier protein + CO2  (cytosol)
   Genes: cg2738 or cg2969 or cg3179

25. 3-oxoacyL_[acyL_carrier-protein] reductase (n-C16:0) (3OAR160), EC 1.1.1.100, 2.3.1.-, 2.3.1.85
   3-OxohexadecanoyL_[acyL_carrier protein] + H+ + Nicotinamide adenine dinucleotide phosphate - reduced => R-3-hydroxypalmitoyL_[acyL_carrier protein] + Nicotinamide adenine dinucleotide phosphate  (cytosol)
   Genes: cg0344 and cg0852

26. 3-hydroxyacyL_[acyL_carrier-protein] dehydratase (n-C16:0) (3HAD160), EC 2.3.1.-, 2.3.1.85, 2.3.1.86
   R-3-hydroxypalmitoyL_[acyL_carrier protein] => H2O + trans-Hexadec-2-enoyL_[acyL_carrier protein]  (cytosol)
   Genes: cg0347

27. enoyL_[acyL_carrier-protein] reductase (NADH) (n-C16:0) (EAR160x), EC 1.3.1.9
   H+ + Nicotinamide adenine dinucleotide - reduced + trans-Hexadec-2-enoyL_[acyL_carrier protein] => Nicotinamide adenine dinucleotide + PalmitoyL_ACP (n-C16:0ACP)  (cytosol)
   Genes: cg0825

28. 3-oxoacyL_[acyL_carrier-protein] synthase (n-C18:0) (3OAS180), EC 2.3.1.41
   H+ + MalonyL_[acyL_carrier protein] + PalmitoyL_ACP (n-C16:0ACP) => 3-OxooctadecanoyL_[acyL_carrier protein] + acyl carrier protein + CO2  (cytosol)
   Genes: cg2738 or cg2969 or cg3179

29. 3-oxoacyL_[acyL_carrier-protein] reductase (n-C18:0) (3OAR180), EC 1.1.1.100
   3-OxooctadecanoyL_[acyL_carrier protein] + H+ + Nicotinamide adenine dinucleotide phosphate - reduced => (R)-3-HydroxyoctadecanoyL_[acyL_carrier protein] + Nicotinamide adenine dinucleotide phosphate  (cytosol)
   Genes: cg0344 and cg0852

30. 3-hydroxyacyL_[acyL_carrier-protein] dehydratase (n-C18:0) (3HAD180), EC 2.3.1.-, 4.2.1.-, 4.2.1.61
   (R)-3-HydroxyoctadecanoyL_[acyL_carrier protein] => H2O + trans-octadec-2-enoyL_[acyL_carrier protein]  (cytosol)
   Genes: cg0347

31. enoyL_[acyL_carrier-protein] reductase (NADH) (n-C18:0) (EAR180x), EC 1.3.1.9
   H+ + Nicotinamide adenine dinucleotide - reduced + trans-octadec-2-enoyL_[acyL_carrier protein] => Nicotinamide adenine dinucleotide + OctadecanoyL_ACP (n-C18:0ACP)  (cytosol)
   Genes: cg0825

32. enoyL_[acyL_carrier-protein] reductase (NADPH) (n-C18:0) (EAR180y), EC 1.3.1.10
   H+ + Nicotinamide adenine dinucleotide phosphate - reduced + trans-octadec-2-enoyL_[acyL_carrier protein] => Nicotinamide adenine dinucleotide phosphate + OctadecanoyL_ACP (n-C18:0ACP)  (cytosol)
   Genes: cg0825

33. acyL_[acyL_carrier-protein] synthetase (n-C14:0) (AACPS1), EC 6.2.1.20
   acyl carrier protein + ATP + tetradecanoate (n-C14:0) => AMP + MyristoyL_ACP (n-C14:0ACP) + Diphosphate  (cytosol)
   Genes: cg2738 or cg2969 or cg3179

34. fatty-acyL_ACP hydrolase (FA140ACPHi), EC 3.1.2.14
   H2O + MyristoyL_ACP (n-C14:0ACP) => acyl carrier protein + H+ + tetradecanoate (n-C14:0)  (cytosol)
   Genes: cg0358 or cg2472

35. acyL_[acyL_carrier-protein] synthetase  (n-C14:1) (AACPS2), EC 6.2.1.20
   acyl carrier protein + ATP + tetradecenoate (n-C14:1) => AMP + Diphosphate + cis-tetradec-7-enoyL_[acyL_carrier protein] (n-C14:1)  (cytosol)
   Genes: cg2738 or cg2969 or cg3179

36. 3-oxoacyL_[acyL_carrier-protein] synthase (n-C16:1) (3OAS161), EC 2.3.1.41
   H+ + MalonyL_[acyL_carrier protein] + cis-tetradec-7-enoyL_[acyL_carrier protein] (n-C14:1) => 3-oxo-cis-palm-9-eoyL_[acyL_carrier protein] + acyl carrier protein + CO2  (cytosol)
   Genes: cg2738 or cg2969 or cg3179

37. 3-oxoacyL_[acyL_carrier-protein] reductase (n-C16:1) (3OAR161), EC 1.1.1.100
   3-oxo-cis-palm-9-eoyL_[acyL_carrier protein] + H+ + Nicotinamide adenine dinucleotide phosphate - reduced => (R)-3-hydroxy-cis-palm-9-eoyL_[acyL_carrier protein] + Nicotinamide adenine dinucleotide phosphate  (cytosol)
   Genes: cg0344 and cg0852

38. 3-hydroxyacyL_[acyL_carrier-protein] dehydratase (n-C16:1) (3HAD161), EC 4.2.1.61
   (R)-3-hydroxy-cis-palm-9-eoyL_[acyL_carrier protein] => H2O + trans-3-cis-9-palmitoleoyL_[acyL_carrier protein]  (cytosol)
   Genes: cg0347

39. enoyL_[acyL_carrier-protein] reductase (NADH) (n-C16:1) (EAR161x), EC 1.3.1.9
   H+ + Nicotinamide adenine dinucleotide - reduced + trans-3-cis-9-palmitoleoyL_[acyL_carrier protein] => cis-hexadec-9-enoyL_[acyL_carrier protein] (n-C16:1) + Nicotinamide adenine dinucleotide  (cytosol)
   Genes: cg0825

40. 3-oxoacyL_[acyL_carrier-protein] synthase (n-C18:1) (3OAS181), EC 2.3.1.179
   H+ + cis-hexadec-9-enoyL_[acyL_carrier protein] (n-C16:1) + MalonyL_[acyL_carrier protein] => 3-oxo-cis-vacc-11-enoyL_[acyL_carrier protein] + acyl carrier protein + CO2  (cytosol)
   Genes: cg2738 or cg2969 or cg3179

41. 3-oxoacyL_[acyL_carrier-protein] reductase (n-C18:1) (3OAR181), EC 1.1.1.100
   3-oxo-cis-vacc-11-enoyL_[acyL_carrier protein] + H+ + Nicotinamide adenine dinucleotide phosphate - reduced => (R)-3-hydroxy-cis-vacc-11-enoyL_[acyL_carrier protein] + Nicotinamide adenine dinucleotide phosphate  (cytosol)
   Genes: cg0344 and cg0852

42. 3-hydroxyacyL_[acyL_carrier-protein] dehydratase (n-C18:1) (3HAD181), EC 4.2.1.61
   (R)-3-hydroxy-cis-vacc-11-enoyL_[acyL_carrier protein] => H2O + trans-3-cis-11-vacceoyL_[acyL_carrier protein]  (cytosol)
   Genes: cg0347

43. enoyL_[acyL_carrier-protein] reductase (NADH) (n-C18:1) (EAR181x), EC 1.3.1.9
   H+ + Nicotinamide adenine dinucleotide - reduced + trans-3-cis-11-vacceoyL_[acyL_carrier protein] => Nicotinamide adenine dinucleotide + cis-octadec-11-enoyL_[acyL_carrier protein] (n-C18:1)  (cytosol)
   Genes: cg0825

44. enoyL_[acyL_carrier-protein] reductase (NADPH) (n-C18:1) (EAR181y), EC 1.3.1.10
   H+ + Nicotinamide adenine dinucleotide phosphate - reduced + trans-3-cis-11-vacceoyL_[acyL_carrier protein] => Nicotinamide adenine dinucleotide phosphate + cis-octadec-11-enoyL_[acyL_carrier protein] (n-C18:1)  (cytosol)
   Genes: cg0825

45. acyL_[acyL_carrier-protein] synthetase  (n-C16:0) (AACPS3), EC 6.2.1.20
   acyl carrier protein + ATP + Hexadecanoate (n-C16:0) => AMP + PalmitoyL_ACP (n-C16:0ACP) + Diphosphate  (cytosol)
   Genes: cg2738 or cg2969 or cg3179

46. fatty-acyL_ACP hydrolase (FA160ACPHi), EC 3.1.2.14
   H2O + PalmitoyL_ACP (n-C16:0ACP) => acyl carrier protein + H+ + Hexadecanoate (n-C16:0)  (cytosol)
   Genes: cg0358 or cg2472

47. acyL_[acyL_carrier-protein] synthetase  (n-C16:1) (AACPS4)
   acyl carrier protein + ATP + Hexadecenoate (n-C16:1) => AMP + cis-hexadec-9-enoyL_[acyL_carrier protein] (n-C16:1) + Diphosphate  (cytosol)
   Genes: cg2738 or cg2969 or cg3179

48. fatty-acyL_ACP hydrolase (FA161ACPHi), EC 3.1.2.14
   H2O + cis-hexadec-9-enoyL_[acyL_carrier protein] (n-C16:1) => acyl carrier protein + H+ + Hexadecenoate (n-C16:1)  (cytosol)
   Genes: cg0358 or cg2472

49. acyL_[acyL_carrier-protein] synthetase  (n-C18:1) (AACPS5)
   acyl carrier protein + ATP + octadecenoate (n-C18:1) => AMP + cis-octadec-11-enoyL_[acyL_carrier protein] (n-C18:1) + Diphosphate  (cytosol)
   Genes: cg2738 or cg2969 or cg3179 Closed in the default model.

50. acyL_[acyL_carrier-protein] synthetase  (n-C18:0) (AACPS6), EC 6.2.1.20
   acyl carrier protein + ATP + octadecanoate (n-C18:0) => AMP + OctadecanoyL_ACP (n-C18:0ACP) + Diphosphate  (cytosol)
   Genes: cg2738 or cg2969 or cg3179

51. acyL_[acyL_carrier-protein] synthetase  (n-C12:0) (AACPS7), EC 6.2.1.
   acyl carrier protein + ATP + Dodecanoate (n-C12:0) => AMP + DodecanoyL_ACP (n-C12:0ACP) + Diphosphate  (cytosol)
   Genes: cg2738 or cg2969 or cg3179

52. fatty-acyL_ACP hydrolase (FA120ACPHi), EC 3.1.2.21
   DodecanoyL_ACP (n-C12:0ACP) + H2O => acyl carrier protein + Dodecanoate (n-C12:0) + H+  (cytosol)
   Genes: cg0358 or cg2472

53. acyL_[acyL_carrier-protein] synthetase  (n-C10:0) (AACPS8), EC 6.2.1.20
   acyl carrier protein + ATP + Decanoate (n-C10:0) => AMP + DecanoyL_ACP (n-C10:0ACP) + Diphosphate  (cytosol)
   Genes: cg2738 or cg2969 or cg3179

54. fatty-acyL_ACP hydrolase (FA100ACPHi), EC 3.1.2.21
   DecanoyL_ACP (n-C10:0ACP) + H2O => acyl carrier protein + Decanoate (n-C10:0) + H+  (cytosol)
   Genes: cg0358 or cg2472

55. acyL_[acyL_carrier-protein] synthetase  (n-C8:0) (AACPS9), EC 6.2.1.
   acyl carrier protein + ATP + octanoate (n-C8:0) => AMP + OctanoyL_ACP (n-C8:0ACP) + Diphosphate  (cytosol)
   Genes: cg2738 or cg2969 or cg3179

56. fatty-acyL_ACP hydrolase (FA80ACPHi), EC 3.1.2.21
   H2O + OctanoyL_ACP (n-C8:0ACP) => acyl carrier protein + H+ + octanoate (n-C8:0)  (cytosol)
   Genes: cg0358 or cg2472

57. enoyL_[acyL_carrier-protein] reductase (NADPH) (n-C16:1) (EAR161y), EC 1.3.1.10
   H+ + Nicotinamide adenine dinucleotide phosphate - reduced + trans-3-cis-9-palmitoleoyL_[acyL_carrier protein] => cis-hexadec-9-enoyL_[acyL_carrier protein] (n-C16:1) + Nicotinamide adenine dinucleotide phosphate  (cytosol)
   Genes: cg0825

58. fatty-acyL_ACP hydrolase (FA141ACPHi), EC 3.1.2.14
   H2O + cis-tetradec-7-enoyL_[acyL_carrier protein] (n-C14:1) => acyl carrier protein + H+ + tetradecenoate (n-C14:1)  (cytosol)
   Genes: cg0358 or cg2472

59. enoyL_[acyL_carrier-protein] reductase (NADPH) (n-C16:0) (EAR160y), EC 1.3.1.10
   H+ + Nicotinamide adenine dinucleotide phosphate - reduced + trans-Hexadec-2-enoyL_[acyL_carrier protein] => Nicotinamide adenine dinucleotide phosphate + PalmitoyL_ACP (n-C16:0ACP)  (cytosol)
   Genes: cg0825

60. enoyL_[acyL_carrier-protein] reductase (NADPH) (n-C14:0) (EAR140y), EC 2.3.1.86
   H+ + Nicotinamide adenine dinucleotide phosphate - reduced + trans-Tetradec-2-enoyL_[acyL_carrier protein] => MyristoyL_ACP (n-C14:0ACP) + Nicotinamide adenine dinucleotide phosphate  (cytosol)
   Genes: cg0825

61. enoyL_[acyL_carrier-protein] reductase (NADPH) (n-C12:0) (EAR120y), EC 2.3.1.86
   H+ + Nicotinamide adenine dinucleotide phosphate - reduced + trans_Dodec-2-enoyL_[acyL_carrier protein] => DodecanoyL_ACP (n-C12:0ACP) + Nicotinamide adenine dinucleotide phosphate  (cytosol)
   Genes: cg0825

62. enoyL_[acyL_carrier-protein] reductase (NADPH) (n-C10:0) (EAR100y), EC 2.3.1.86
   H+ + Nicotinamide adenine dinucleotide phosphate - reduced + trans_Dec-2-enoyL_[acyL_carrier protein] => DecanoyL_ACP (n-C10:0ACP) + Nicotinamide adenine dinucleotide phosphate  (cytosol)
   Genes: cg0825

63. trans-2_DecenoyL_ACP isomerase (T2DECAI)
   trans_Dec-2-enoyL_[acyL_carrier protein] => cis_Dec-3-enoyL_[acyL_carrier protein] (n-C10:1)  (cytosol)

64. 3-oxoacyL_[acyL_carrier-protein] synthase (n-C12:1) (3OAS121), EC 2.3.1.41
   cis_Dec-3-enoyL_[acyL_carrier protein] (n-C10:1) + H+ + MalonyL_[acyL_carrier protein] => 3-oxo-cis_Dodec-5-enoyL_[acyL_carrier protein] + acyl carrier protein + CO2  (cytosol)
   Genes: cg2738 or cg2969 or cg3179

65. 3-oxoacyL_[acyL_carrier-protein] reductase (n-C12:1) (3OAR121), EC 1.1.1.100
   3-oxo-cis_Dodec-5-enoyL_[acyL_carrier protein] + H+ + Nicotinamide adenine dinucleotide phosphate - reduced => (R)-3-hydroxy-cis_Dodec-5-enoyL_[acyL_carrier protein] + Nicotinamide adenine dinucleotide phosphate  (cytosol)
   Genes: cg0344 and cg0852

66. 3-hydroxyacyL_[acyL_carrier-protein] dehydratase (n-C12:1) (3HAD121), EC 4.2.1.61
   (R)-3-hydroxy-cis_Dodec-5-enoyL_[acyL_carrier protein] => H2O + trans-3-cis-5_DodecenoyL_[acyL_carrier protein]  (cytosol)
   Genes: cg0347

67. enoyL_[acyL_carrier-protein] reductase (NADH) (n-C12:1) (EAR121x), EC 1.3.1.9
   H+ + Nicotinamide adenine dinucleotide - reduced + trans-3-cis-5_DodecenoyL_[acyL_carrier protein] => cis_Dodec-5-enoyL_[acyL_carrier protein] (n-C12:1) + Nicotinamide adenine dinucleotide  (cytosol)
   Genes: cg0825

68. 3-oxoacyL_[acyL_carrier-protein] synthase (n-C14:1) (3OAS141), EC 2.3.1.41
   cis_Dodec-5-enoyL_[acyL_carrier protein] (n-C12:1) + H+ + MalonyL_[acyL_carrier protein] => 3-oxo-cis_MyristoL_7-eoyL_[acyL_carrier protein] + acyl carrier protein + CO2  (cytosol)
   Genes: cg2738 or cg2969 or cg3179

69. 3-oxoacyL_[acyL_carrier-protein] reductase (n-C14:1) (3OAR141), EC 1.1.1.100
   3-oxo-cis_MyristoL_7-eoyL_[acyL_carrier protein] + H+ + Nicotinamide adenine dinucleotide phosphate - reduced => (R)-3-hydroxy-cis_MyristoL_7-eoyL_[acyL_carrier protein] + Nicotinamide adenine dinucleotide phosphate  (cytosol)
   Genes: cg0344 and cg0852

70. 3-hydroxyacyL_[acyL_carrier-protein] dehydratase (n-C14:1) (3HAD141), EC 4.2.1.61
   (R)-3-hydroxy-cis_MyristoL_7-eoyL_[acyL_carrier protein] => H2O + trans-3-cis-7_MyristoleoyL_[acyL_carrier protein]  (cytosol)
   Genes: cg0347

71. enoyL_[acyL_carrier-protein] reductase (NADH) (n-C14:1) (EAR141x), EC 1.3.1.9
   H+ + Nicotinamide adenine dinucleotide - reduced + trans-3-cis-7_MyristoleoyL_[acyL_carrier protein] => Nicotinamide adenine dinucleotide + cis-tetradec-7-enoyL_[acyL_carrier protein] (n-C14:1)  (cytosol)
   Genes: cg0825

72. enoyL_[acyL_carrier-protein] reductase (NADPH) (n-C14:1) (EAR141y), EC 1.3.1.10
   H+ + Nicotinamide adenine dinucleotide phosphate - reduced + trans-3-cis-7_MyristoleoyL_[acyL_carrier protein] => Nicotinamide adenine dinucleotide phosphate + cis-tetradec-7-enoyL_[acyL_carrier protein] (n-C14:1)  (cytosol)
   Genes: cg0825

73. enoyL_[acyL_carrier-protein] reductase (NADPH) (n-C12:1) (EAR121y), EC 1.3.1.10
   H+ + Nicotinamide adenine dinucleotide phosphate - reduced + trans-3-cis-5_DodecenoyL_[acyL_carrier protein] => cis_Dodec-5-enoyL_[acyL_carrier protein] (n-C12:1) + Nicotinamide adenine dinucleotide phosphate  (cytosol)
   Genes: cg0825

74. enoyL_[acyL_carrier-protein] reductase (NADPH) (n-C8:0) (EAR80y), EC 2.3.1.86
   H+ + Nicotinamide adenine dinucleotide phosphate - reduced + trans-Oct-2-enoyL_[acyL_carrier protein] => Nicotinamide adenine dinucleotide phosphate + OctanoyL_ACP (n-C8:0ACP)  (cytosol)
   Genes: cg0825

75. enoyL_[acyL_carrier-protein] reductase (NADPH) (n-C6:0) (EAR60y), EC 2.3.1.86
   H+ + Nicotinamide adenine dinucleotide phosphate - reduced + trans-Hex-2-enoyL_[acyL_carrier protein] => HexanoyL_ACP (n-C6:0ACP) + Nicotinamide adenine dinucleotide phosphate  (cytosol)
   Genes: cg0825

76. enoyL_[acyL_carrier-protein] reductase (NADPH) (n-C4:0) (EAR40y), EC 2.3.1.86
   But-2-enoyL_[acyL_carrier protein] + H+ + Nicotinamide adenine dinucleotide phosphate - reduced => ButyryL_ACP (n-C4:0ACP) + Nicotinamide adenine dinucleotide phosphate  (cytosol)
   Genes: cg0825

77. D_alanine_D_alanine ligase (reversible) (ALAALAr), EC 6.3.2.4
   2 D_Alanine + ATP => ADP + D AlanyL D alanine + H+ + Phosphate  (cytosol)
   Genes: cg1493

78. UDP-N-acetylmuramoyL_L_alanyL_D_glutamyL_meso-2,6_DiaminopimeloyL_D_alanyL_D_alanine synthetase (UGMDDS), EC 6.3.2.10
   D AlanyL D alanine + ATP + UDP-N-acetylmuramoyL L alanyL D gamma-glutamyL meso-2,6 Diaminopimelate => ADP + H+ + Phosphate + UDP-N-acetylmuramoyL L alanyL D glutamyL meso-2,6 DiaminopimeloyL D alanyL D alanine  (cytosol)
   Genes: cg2373 Closed in the default model.

79. phospho-N-acetylmuramoyL_pentapeptide-transferase (meso-2,6_Diaminopimelate) (PAPPT3), EC 2.7.8.13
   Undecaprenyl phosphate + UDP-N-acetylmuramoyL L alanyL D glutamyL meso-2,6 DiaminopimeloyL D alanyL D alanine => Undecaprenyl-diphospho-N-acetylmuramoyl-L-alanyl-D-glutamyl-meso-2,6-diaminopimeloyl-D-alanyl-D-alanine + UMP  (cytosol)
   Genes: cg2372 Closed in the default model.

80. UDP-N-acetylglucosamine-N-acetylmuramyL_(pentapeptide)pyrophosphoryL_undecaprenol N-acetylglucosamine transferase (UAGPT3), EC 2.4.1.227
   UDP-N-acetyL D glucosamine + Undecaprenyl-diphospho-N-acetylmuramoyl-L-alanyl-D-glutamyl-meso-2,6-diaminopimeloyl-D-alanyl-D-alanine => H+ + UndecaprenyL diphospho-N-acetylmuramoyL (N-acetylglucosamine) L ala D glu Meso-2,6 DiaminopimeloyL D ala D ala + UDP  (cytosol)
   Genes: cg2369 Closed in the default model.

81. fatty-aciD_CoA ligase (decanoate transport via vectoral Co-A coupling) (FACOAL100t2pp)
   ATP [cytosol] + Coenzyme A [cytosol] + Decanoate (n-C10:0) [extracellular space] + H+ [extracellular space] => AMP [cytosol] + DecanoyL_CoA (n-C10:0CoA) [cytosol] + H+ [cytosol] + Diphosphate [cytosol]
   Genes: (cg0480 and cg2521) or 0341 Closed in the default model.

82. fatty-aciD_CoA ligase (dodecanoate transport via vectoral Co-A coupling) (FACOAL120t2pp)
   ATP [cytosol] + Coenzyme A [cytosol] + Dodecanoate (n-C12:0) [extracellular space] + H+ [extracellular space] => AMP [cytosol] + DodecanoyL_CoA (n-C12:0CoA) [cytosol] + H+ [cytosol] + Diphosphate [cytosol]
   Genes: (cg0480 and cg2521) or 0341 Closed in the default model.

83. fatty-aciD_CoA ligase (tetradecanoate transport via vectoral Co-A coupling) (FACOAL140t2pp)
   ATP [cytosol] + Coenzyme A [cytosol] + H+ [extracellular space] + tetradecanoate (n-C14:0) [extracellular space] => AMP [cytosol] + H+ [cytosol] + Diphosphate [cytosol] + TetradecanoyL_CoA (n-C14:0CoA) [cytosol]
   Genes: (cg0480 and cg2521) or 0341 Closed in the default model.

84. fatty-aciD_CoA ligase (tetradecenoate transport via vectoral Co-A coupling) (FACOAL141t2pp)
   ATP [cytosol] + Coenzyme A [cytosol] + H+ [extracellular space] + tetradecenoate (n-C14:1) [extracellular space] => AMP [cytosol] + H+ [cytosol] + Diphosphate [cytosol] + TetradecenoyL_CoA (n-C14:1CoA) [cytosol]
   Genes: (cg0480 and cg2521) or 0341 Closed in the default model.

85. fatty-aciD_CoA ligase (hexadecanoate transport via vectoral Co-A coupling) (FACOAL160t2pp)
   ATP [cytosol] + Coenzyme A [cytosol] + H+ [extracellular space] + Hexadecanoate (n-C16:0) [extracellular space] => AMP [cytosol] + H+ [cytosol] + PalmitoyL_CoA (n-C16:0CoA) [cytosol] + Diphosphate [cytosol]
   Genes: (cg0480 and cg2521) or 0341 Closed in the default model.

86. fatty-aciD_CoA ligase (hexadecenoate transport via vectoral Co-A coupling) (FACOAL161t2pp)
   ATP [cytosol] + Coenzyme A [cytosol] + H+ [extracellular space] + Hexadecenoate (n-C16:1) [extracellular space] => AMP [cytosol] + H+ [cytosol] + HexadecenoyL_CoA (n-C16:1CoA) [cytosol] + Diphosphate [cytosol]
   Genes: (cg0480 and cg2521) or 0341 Closed in the default model.

87. fatty-aciD_CoA ligase (octadecanoate transport via vectoral Co-A coupling) (FACOAL180t2pp)
   ATP [cytosol] + Coenzyme A [cytosol] + H+ [extracellular space] + octadecanoate (n-C18:0) [extracellular space] => AMP [cytosol] + H+ [cytosol] + Diphosphate [cytosol] + StearoyL_CoA (n-C18:0CoA) [cytosol]
   Genes: (cg0480 and cg2521) or 0341 Closed in the default model.

88. fatty-aciD_CoA ligase (octadecenoate transport via vectoral Co-A coupling) (FACOAL181t2pp)
   ATP [cytosol] + Coenzyme A [cytosol] + H+ [extracellular space] + octadecenoate (n-C18:1) [extracellular space] => AMP [cytosol] + H+ [cytosol] + OctadecenoyL_CoA (n-C18:1CoA) [cytosol] + Diphosphate [cytosol]
   Genes: (cg0480 and cg2521) or 0341 Closed in the default model.

89. fatty-aciD_CoA ligase (hexanoate transport via vectoral Co-A coupling) (FACOAL60t2pp)
   ATP [cytosol] + Coenzyme A [cytosol] + H+ [extracellular space] + Hexanoate (n-C6:0) [extracellular space] => AMP [cytosol] + H+ [cytosol] + HexanoyL_CoA (n-C6:0CoA) [cytosol] + Diphosphate [cytosol]
   Genes: (cg0480 and cg2521) or 0341 Closed in the default model.

90. fatty-aciD_CoA ligase (octanoate transport via vectoral Co-A coupling) (FACOAL80t2pp)
   ATP [cytosol] + Coenzyme A [cytosol] + H+ [extracellular space] + octanoate (n-C8:0) [extracellular space] => AMP [cytosol] + H+ [cytosol] + OctanoyL_CoA (n-C8:0CoA) [cytosol] + Diphosphate [cytosol]
   Genes: (cg0480 and cg2521) or 0341 Closed in the default model.

91. glutamine-fructose-6-phosphate transaminase (GF6PTA), EC 2.6.1.16
   D_Fructose 6-phosphate + L_Glutamine => D_Glucosamine 6-phosphate + L_Glutamate  (cytosol)
   Genes: cg2492

92. phosphoglucosamine mutase (PGAMT), EC 5.4.2.10
   D_Glucosamine 6-phosphate => D_Glucosamine 1-phosphate  (cytosol)
   Genes: cg0675

93. glucosamine-1-phosphate N-acetyltransferase (G1PACT), EC 2.3.1.157, 2.3.1.4
   AcetyL_CoA + D_Glucosamine 1-phosphate => N-AcetyL_D_glucosamine 1-phosphate + Coenzyme A + H+  (cytosol)
   Genes: cg1076

94. UDP-N-acetylglucosamine diphosphorylase (UAGDP), EC 2.7.7.23
   N-AcetyL_D_glucosamine 1-phosphate + H+ + UTP => Diphosphate + UDP-N-acetyL D glucosamine  (cytosol)
   Genes: cg1076

95. UDP-N-acetylglucosamine 1-carboxyvinyltransferase (UAGCVT), EC 2.5.1.7
   Phosphoenolpyruvate + UDP-N-acetyL D glucosamine => Phosphate + UDP-N-acetyl-3-O-(1-carboxyvinyl)-D-glucosamine  (cytosol)
   Genes: cg0422 and cg2829

96. glutamate racemase (GLUR), EC 5.1.1.3
   L_Glutamate => D_Glutamate  (cytosol)
   Genes: cg2762

97. UDP-N-acetylmuramoyL_L_alanyL_D_glutamate synthetase (UAMAGS), EC 6.3.2.9
   ATP + D_Glutamate + UDP-N-acetylmuramoyL L alanine => ADP + H+ + Phosphate + UDP-N-acetylmuramoyL L alanyL D glutamate  (cytosol)
   Genes: cg2371

98. UDP-N-acetylmuramoyL_L_alanyL_D_glutamyL_meso-2,6_Diaminopimelate synthetase (UAAGDS), EC 6.3.2.13
   meso-2,6_Diaminoheptanedioate + ATP + UDP-N-acetylmuramoyL L alanyL D glutamate => ADP + H+ + Phosphate + UDP-N-acetylmuramoyL L alanyL D gamma-glutamyL meso-2,6 Diaminopimelate  (cytosol)
   Genes: cg2374

99. myo-inositol 1-phosphatase (MI1PP), EC 3.1.3.25
   H2O + 1D_myo-Inositol 1-phosphate => myo-Inositol + Phosphate  (cytosol)
   Genes: cg2090 or cg2298 Closed in the default model.

100. UDP-N-acetylmuramoyL_L_alanine synthetase (UAMAS), EC 6.3.2.8
   L_Alanine + ATP + UDP-N-acetylmuramate => ADP + H+ + Phosphate + UDP-N-acetylmuramoyL L alanine  (cytosol)
   Genes: cg2368

101. undecaprenyL_diphosphatase (UDCPDP)
   H2O + Undecaprenyl diphosphate => H+ + Phosphate + Undecaprenyl phosphate  (cytosol)
   Genes: cg1710 Closed in the default model.

102. UDPgalactopyranose mutase (UDPGALM), EC 5.4.99.9
   UDPgalactose => UDP D galacto-1,4-furanose  (cytosol)
   Genes: cg3196 Closed in the default model.

103. glucose-1-phosphate thymidylyltransferase (G1PTT), EC 2.7.7.24
   dTTP + D_Glucose 1-phosphate + H+ => dTDPglucose + Diphosphate  (cytosol)
   Genes: cg0401 or cg0849 Closed in the default model.

104. dTDPglucose 4,6_Dehydratase (TDPGDH), EC 4.2.1.46
   dTDPglucose => dTDP-4 Dehydro-6 Deoxy D glucose + H2O  (cytosol)
   Genes: cg0391 and cg0403 and cg0417 Closed in the default model.

105. UTP-glucose-1-phosphate uridylyltransferase (irreversible) (GALUi), EC 2.7.7.64, 2.7.7.9
   D_Glucose 1-phosphate + H+ + UTP => Diphosphate + UDPglucose  (cytosol)
   Genes: cg0442 or cg1004

106. UDPglucose 6_Dehydrogenase (UDPGD), EC 1.1.1.22
   H2O + 2 Nicotinamide adenine dinucleotide + UDPglucose => 3 H+ + 2 Nicotinamide adenine dinucleotide - reduced + UDP D glucuronate  (cytosol)
   Genes: cg0435 or cg3154

Genes: cg0347, cg0344, cg0852, cg2738, cg2969, cg3179, cg1493, cg0825, cg0358, cg2472, cg0480, cg2521, 0341, cg1076, cg2492, cg2762, cg2090, cg2298, cg0675, cg0391, cg0403, cg0417, cg2374, cg0422, cg2829, cg2369, cg2371, cg2368, cg1710, cg3196, cg0435, cg3154, cg2373, cg0401, cg0849, cg0442, cg1004, cg2372